Organism: Escherichia coli
Category: Metabolic

Summary
Phospholipids are membrane components in E. coli. The major phospholipids of E. coli are phosphatidylethanolamine, phosphatidylglycerol and cardiolipin. All phospholipids contain sn-glycerol-3-phosphate esterified with fatty acids at the sn-1 and sn-2 positions. The reaction starts from a glycerone phosphate (dihydroxyacetone phosphate) produced in glycolysis. The glycerone phosphate is transformed to a sn-glycerol 3-phosphate (glycerol 3 phosphate) by NADPH driven glycerol-3-phosphate dehydrogenase. Sn-glycerol 3-phosphate is transformed to a 1-acyl-sn-glycerol 3-phosphate(1-oleyl-2-lyso-phosphatidate , 1-palmitoylglycerol 3-phosphate , 1-stearoyl-sn-glycerol 3-phosphate). This can be achieve by a sn-glycerol-3-phosphate 1-0-acyltransferase that interacts either with a long-chain acyl-CoA or with an acyl-[acp]. The 1-acyl-sn-glycerol 3-phosphate is transformed into a 1,2-diacyl-sn-glycerol 3-phosphate through a 1-acylglycerol-3-phosphate O-acyltransferase. This compound is then converted into a CPD-diacylglycerol through a CTP (phosphatidate cytididyltransferase. CPD-diacylglycerol can be transformed either to a L-1-phosphatidylserine or a L-1-phosphatidylglycerol-phosphate through a phosphatidylserine synthase or a phosphatidylglycerophosphate synthase respectively. The L-1-phosphatidylserine transforms into L-1-phosphatidylethanolamine through a phosphatidylserine decarboxylase, o the other hand L-1-phosphatidylglycerol-phosphate gets transformed into a L-1-phosphatidyl-glycerol through a phosphatidylglycerophosphatase. These 2 products combines produce a cardiolipin and a ethanolamine. The L-1 phosphatidyl-glycerol can also interact with cardiolipin synthase resulting in a glycerol and a cardiolipin.

Proteins
Pyruvate dehydrogenase

Genes in the diagram
gpsA, plsB, plsC, cdsA, pssA, psd, pgsA, pgpB, pgpA, clsC

Metabolites
Carbon dioxide; CDP-DG(10:0/16:0); Coenzyme A; Cytidine monophosphate; Cytidine triphosphate; Decanoyl-CoA; DG(10:0/16:0/0:0); Dihydroxyacetone phosphate; Ethanolamine; Glycerol 3-phosphate; Hydrogen Ion; L-Serine; LysoPA(10:0/0:0); NADP; NADPH; PE(10:0/16:0); PG(10:0/16:0); PGP(10:0/16:0); Phosphate; PS(10:0/16:0); Pyrophosphate; Water

References
PMID 26443744

Pathway: Phospholipid Biosynthesis CL(10:0/16:0/18:1(11Z)/24:1(9Z)) (PW756826)